Amino sugar and nucleotide sugar metabolism in an organism or community that the file does not name
Subsystem of bin11.mdl (vicru93/Community-scale-metabolic-modelling-in-AD), a genome-scale metabolic model of an organism or community that the file does not name. It holds 9 reactions and 22 genes.
The model file names no subsystems; reactions are grouped by the subsystem or pathway that their identifiers have in BiGG, VMH, KEGG or MetaCyc, so a group may be only a fragment of its pathway.

1. UDP-N-acetylmuramate:NADP+ oxidoreductase, EC 1.3.1.98, 1.1.1.158
   NADP + UDP-MurNAc <=> NADPH + H+ + UDP-N-acetylglucosamine enolpyruvate  (cytosol)
   Genes: (bin11_IDBA_re-assembly_contigs.fa_assembly.RAST.CDS.294 and bin11_IDBA_re-assembly_contigs.fa_assembly.RAST.CDS.294_mRNA) or bin11_IDBA_re-assembly_contigs.fa_assembly.RAST.CDS.294
   Rhea 12250, 12251; KEGG R03192; MetaNetX MNXR141027, MNXR105041

2. Acetyl-CoA:D-glucosamine-1-phosphate N-acetyltransferase, EC 2.3.1.157
   Acetyl-CoA + D-Glucosamine1-phosphate => CoA + H+ + N-Acetyl-D-glucosamine1-phosphate  (cytosol)
   Genes: bin11_IDBA_re-assembly_contigs.fa_assembly.RAST.CDS.1663 and bin11_IDBA_re-assembly_contigs.fa_assembly.RAST.CDS.2249
   Rhea 13728; KEGG R05332; MetaNetX MNXR109490, MNXR138455

3. UTP:N-acetyl-alpha-D-glucosamine-1-phosphate uridylyltransferase, EC 2.7.7.23
   UTP + N-Acetyl-D-glucosamine1-phosphate => PPi + UDP-N-acetylglucosamine  (cytosol)
   Genes: bin11_IDBA_re-assembly_contigs.fa_assembly.RAST.CDS.1663 and bin11_IDBA_re-assembly_contigs.fa_assembly.RAST.CDS.2249
   Rhea 13510, 13512; KEGG R00416; MetaNetX MNXR138899, MNXR106519

4. UDP-N-acetyl-D-glucosamine 2-epimerase, EC 5.1.3.14, 3.2.1.183
   H2O + UDP-N-acetylglucosamine => UDP + N-Acetyl-D-mannosamine  (cytosol)
   Genes: bin11_IDBA_re-assembly_contigs.fa_assembly.RAST.CDS.1715_mRNA and bin11_IDBA_re-assembly_contigs.fa_assembly.RAST.CDS.1563_mRNA and bin11_IDBA_re-assembly_contigs.fa_assembly.RAST.CDS.1563 and bin11_IDBA_re-assembly_contigs.fa_assembly.RAST.CDS.1715
   Rhea 30686; KEGG R00414; MetaNetX MNXR105025

5. UDP-N-acetyl-D-glucosamine 2-epimerase, EC 5.1.3.14
   UDP-N-acetylglucosamine <=> UDP-N-acetyl-D-mannosamine  (cytosol)
   Genes: bin11_IDBA_re-assembly_contigs.fa_assembly.RAST.CDS.1715_mRNA and bin11_IDBA_re-assembly_contigs.fa_assembly.RAST.CDS.1563_mRNA and bin11_IDBA_re-assembly_contigs.fa_assembly.RAST.CDS.1563 and bin11_IDBA_re-assembly_contigs.fa_assembly.RAST.CDS.1715
   Rhea 17216; KEGG R00420; MetaNetX MNXR141025, MNXR105024

6. Phosphoenolpyruvate:UDP-N-acetyl-D-glucosamine 1-carboxyvinyl-transferase, EC 2.5.1.7
   UDP-N-acetylglucosamine + Phosphoenolpyruvate => Phosphate + UDP-N-acetylglucosamine enolpyruvate  (cytosol)
   Genes: bin11_IDBA_re-assembly_contigs.fa_assembly.RAST.CDS.928_mRNA and bin11_IDBA_re-assembly_contigs.fa_assembly.RAST.CDS.928 and bin11_IDBA_re-assembly_contigs.fa_assembly.RAST.CDS.1698 and bin11_IDBA_re-assembly_contigs.fa_assembly.RAST.CDS.1698_mRNA and bin11_IDBA_re-assembly_contigs.fa_assembly.RAST.CDS.1293_mRNA and bin11_IDBA_re-assembly_contigs.fa_assembly.RAST.CDS.346_mRNA and bin11_IDBA_re-assembly_contigs.fa_assembly.RAST.CDS.346 and bin11_IDBA_re-assembly_contigs.fa_assembly.RAST.CDS.1293
   Rhea 18682, 18684; KEGG R00660; MetaNetX MNXR105032

7. UDP-N-acetyl-D-glucosamine:NAD+ 6-oxidoreductase, EC 1.1.1.136
   H2O + 2 NAD + UDP-N-acetylglucosamine <=> 2 NADH + 3 H+ + UDP-N-acetyl-D-glucosaminouronate  (cytosol)
   Genes: bin11_IDBA_re-assembly_contigs.fa_assembly.RAST.CDS.1535 and bin11_IDBA_re-assembly_contigs.fa_assembly.RAST.CDS.1535_mRNA
   Rhea 13328, 13326; KEGG R00421; MetaNetX MNXR106521, MNXR138973

8. D-Glucosamine 1-phosphate 1,6-phosphomutase, EC 5.4.2.10
   D-Glucosamine1-phosphate <=> D-Glucosamine phosphate  (cytosol)
   Genes: bin11_IDBA_re-assembly_contigs.fa_assembly.RAST.CDS.496_mRNA and bin11_IDBA_re-assembly_contigs.fa_assembly.RAST.CDS.496
   Rhea 23427; KEGG R02060; MetaNetX MNXR102526

9. D-glucosamine-6-phosphate aminohydrolase (ketol isomerizing), EC 3.5.99.6
   H2O + D-Glucosamine phosphate => NH3 + D-fructose-6-phosphate  (cytosol)
   Genes: bin11_IDBA_re-assembly_contigs.fa_assembly.RAST.CDS.7_mRNA and bin11_IDBA_re-assembly_contigs.fa_assembly.RAST.CDS.7
   KEGG R00765; MetaNetX MNXR138459

Genes: bin11_IDBA_re-assembly_contigs.fa_assembly.RAST.CDS.1715_mRNA, bin11_IDBA_re-assembly_contigs.fa_assembly.RAST.CDS.1563_mRNA, bin11_IDBA_re-assembly_contigs.fa_assembly.RAST.CDS.1563, bin11_IDBA_re-assembly_contigs.fa_assembly.RAST.CDS.1715, bin11_IDBA_re-assembly_contigs.fa_assembly.RAST.CDS.7_mRNA, bin11_IDBA_re-assembly_contigs.fa_assembly.RAST.CDS.7, bin11_IDBA_re-assembly_contigs.fa_assembly.RAST.CDS.294, bin11_IDBA_re-assembly_contigs.fa_assembly.RAST.CDS.294_mRNA, bin11_IDBA_re-assembly_contigs.fa_assembly.RAST.CDS.928_mRNA, bin11_IDBA_re-assembly_contigs.fa_assembly.RAST.CDS.928, bin11_IDBA_re-assembly_contigs.fa_assembly.RAST.CDS.1698, bin11_IDBA_re-assembly_contigs.fa_assembly.RAST.CDS.1698_mRNA, bin11_IDBA_re-assembly_contigs.fa_assembly.RAST.CDS.1293_mRNA, bin11_IDBA_re-assembly_contigs.fa_assembly.RAST.CDS.346_mRNA, bin11_IDBA_re-assembly_contigs.fa_assembly.RAST.CDS.346, bin11_IDBA_re-assembly_contigs.fa_assembly.RAST.CDS.1293, bin11_IDBA_re-assembly_contigs.fa_assembly.RAST.CDS.1535, bin11_IDBA_re-assembly_contigs.fa_assembly.RAST.CDS.1535_mRNA, bin11_IDBA_re-assembly_contigs.fa_assembly.RAST.CDS.1663, bin11_IDBA_re-assembly_contigs.fa_assembly.RAST.CDS.2249, bin11_IDBA_re-assembly_contigs.fa_assembly.RAST.CDS.496_mRNA, bin11_IDBA_re-assembly_contigs.fa_assembly.RAST.CDS.496